S1SBMLmodel (Benjamin-Reyes-S/MitoCore-curation-workflow): Boundary Conditions - Biomarkers
Organism: Homo sapiens
17 reactions.

1. FUMt MitoCore Fumarate transport
   Fumarate [cytosol] -> Fumarate [external]

2. SUMt MitoCore Succinate transport
   Succinate [cytosol] -> Succinate [external]

3. r0817 Citrulline transport
   L-Citrulline [cytosol] -> L-Citrulline [external]

4. NH4t3r ammonia transport via proton antiport
   Ammonia [cytosol] + H [external] <-> Ammonia [external] + H [cytosol]

5. ACt2r acetate reversible transport via proton symport
   H [external] + Acetate [external] <-> H [cytosol] + Acetate [cytosol]

6. PPAt Propanoate transport, diffusion
   Propanoate [cytosol] -> Propanoate [external]

7. 2HBt2 2-hydroxybutyrate cotransport with proton
   H [cytosol] + 2-Hydroxybutanoic acid [cytosol] -> H [external] + 2-Hydroxybutanoic acid [external]

8. CHOLtu Choline uniport
   Choline [cytosol] -> Choline [external]

9. r1088 Citrate transport
   H [cytosol] + Citrate [cytosol] -> H [external] + Citrate [external]

10. ICITt MitoCore Isocitrate transport
   Isocitrate [cytosol] -> Isocitrate [external]

11. UREAt Urea transport via facilitate diffusion
   Urea [cytosol] -> Urea [external]

12. r1512 Bilirubin transport
   Bilirubin [cytosol] -> Bilirubin [external]

13. ARGSUCt MitoCore Argininosuccinate transport
   N-(L-Arginino)succinate [cytosol] -> N-(L-Arginino)succinate [external]

14. MAL Lte Malate transport
   (S)-Malate [cytosol] -> (S)-Malate [external]

15. OAAt MitoCore Oxaloacetate transport
   Oxaloacetate [cytosol] -> Oxaloacetate [external]

16. AKGt MitoCore 2-Oxoglutarate transport
   2-Oxoglutarate [cytosol] -> 2-Oxoglutarate [external]

17. MERCPLACt MitoCore 3-Mercaptolactate transport
   3-Mercaptolactate [cytosol] -> 3-Mercaptolactate [external]